Cardiolipin Biosynthesis CL(20:4(5Z,8Z,11Z,14Z)/20:2(11Z,14Z)/16:1(9Z)/20:3(11Z,14Z,17Z)) (SMP0329988)

Organism: Mus musculus
Category: Metabolite Pathway / Metabolic

Summary
Cardiolipin (CL) is an important component of the inner mitochondrial membrane where it constitutes about 20% of the total lipid composition. It is essential for the optimal function of numerous enzymes that are involved in mitochondrial energy metabolism (Wikipedia). Cardiolipin biosynthesis occurs mainly in the mitochondria, but there also exists an alternative synthesis route for CDP-diacylglycerol that takes place in the endoplasmic reticulum. This second route may supplement this pathway. All membrane-localized enzymes are coloured dark green in the image. First, dihydroxyacetone phosphate (or glycerone phosphate) from glycolysis is used by the cytosolic enzyme glycerol-3-phosphate dehydrogenase [NAD(+)] to synthesize sn-glycerol 3-phosphate. Second, the mitochondrial outer membrane enzyme glycerol-3-phosphate acyltransferase esterifies an acyl-group to the sn-1 position of sn-glycerol 3-phosphate to form 1-acyl-sn-glycerol 3-phosphate (lysophosphatidic acid or LPA). Third, the enzyme 1-acyl-sn-glycerol-3-phosphate acyltransferase converts LPA into phosphatidic acid (PA or 1,2-diacyl-sn-glycerol 3-phosphate) by esterifying an acyl-group to the sn-2 position of the glycerol backbone. PA is then transferred to the inner mitochondrial membrane to continue cardiolipin synthesis. Fourth, magnesium-dependent phosphatidate cytidylyltransferase catalyzes the conversion of PA into CDP-diacylglycerol. Fifth, CDP-diacylglycerol--glycerol-3-phosphate 3-phosphatidyltransferase synthesizes phosphatidylglycerophosphate (PGP). Sixth, phosphatidylglycerophosphatase and protein-tyrosine phosphatase dephosphorylates PGP to form phosphatidylglycerol (PG). Last, cardiolipin synthase catalyzes the synthesis of cardiolipin by transferring a phosphatidyl group from a second CDP-diacylglycerol to PG. It requires a divalent metal cation cofactor.

References
PMID 3027100, PMID 3755721, PMID 3015943, PMID 1721057, PMID 16682971, PMID 16141072